Microbial metabolism in diverse environments - Virgibacillus sp. 6R (part 1 of 2)
KEGG pathway vig01120
Organism: Virgibacillus sp. 6R (Prokaryotes > Bacteria > Bacilli > Virgibacillus)
The steps and any description are KEGG's general ones. This genome's genes are matched to them by orthology.
Class: Pathway map

Catechol meta-cleavage, catechol => acetyl-CoA / 4-methylcatechol => propanoyl-CoA (module M00569, complete in this genome):
1. Catechol <=> 2-Hydroxymuconate semialdehyde. Catechol + Oxygen <=> 2-Hydroxymuconate semialdehyde (R00816, EC 1.13.11.2). Catalysed by catechol 2,3-dioxygenase: BKP57_09410.
2. 2-Hydroxymuconate semialdehyde <=> 2-Hydroxymuconate. 2-Hydroxymuconate semialdehyde + NAD+ + H2O <=> 2-Hydroxymuconate + NADH + H+ (R02762, EC 1.2.1.85). Catalysed by aminomuconate-semialdehyde/2-hydroxymuconate-6-semialdehyde dehydrogenase: BKP57_09395.
3. 2-Hydroxymuconate <=> gamma-Oxalocrotonate (R03966, EC 5.3.2.6). Catalysed by 4-oxalocrotonate tautomerase: BKP57_09370.
4. gamma-Oxalocrotonate <=> 2-Hydroxy-2,4-pentadienoate. gamma-Oxalocrotonate <=> 2-Hydroxy-2,4-pentadienoate + CO2 (R02602, EC 4.1.1.77). Catalysed by 2-oxo-3-hexenedioate decarboxylase: BKP57_09375.
5. 2-Hydroxy-2,4-pentadienoate <=> 4-Hydroxy-2-oxopentanoate. 2-Hydroxy-2,4-pentadienoate + H2O <=> 4-Hydroxy-2-oxopentanoate (R02601, EC 4.2.1.80). Catalysed by 2-keto-4-pentenoate hydratase: BKP57_09390.
6. 4-Hydroxy-2-oxopentanoate <=> Pyruvate + Acetaldehyde. Acetaldehyde + Pyruvate <=> 4-Hydroxy-2-oxopentanoate (R00750, EC 4.1.3.39). Catalysed by 4-hydroxy 2-oxovalerate aldolase: BKP57_09380.
7. Acetaldehyde <=> Acetyl-CoA. Acetaldehyde + CoA + NAD+ <=> Acetyl-CoA + NADH + H+ (R00228, EC 1.2.1.10). Catalysed by acetaldehyde dehydrogenase (acetylating): BKP57_14165, BKP57_16060; acetaldehyde dehydrogenase / alcohol dehydrogenase: BKP57_02910; acetaldehyde/propanal dehydrogenase: BKP57_09385.
8. New starting compound: 4-Methylcatechol <=> 2-Hydroxy-5-methyl-cis,cis-muconic semialdehyde. 4-Methylcatechol + Oxygen <=> 2-Hydroxy-5-methyl-cis,cis-muconic semialdehyde (R05295, EC 1.13.11.2). Catalysed by catechol 2,3-dioxygenase: BKP57_09410.
9. 2-Hydroxy-5-methyl-cis,cis-muconic semialdehyde <=> 2-Hydroxy-5-methyl-cis,cis-muconate. 2-Hydroxy-5-methyl-cis,cis-muconic semialdehyde + NAD+ + H2O <=> 2-Hydroxy-5-methyl-cis,cis-muconate + NADH + H+ (R05353, EC 1.2.1.85). Catalysed by aminomuconate-semialdehyde/2-hydroxymuconate-6-semialdehyde dehydrogenase: BKP57_09395.
10. 2-Hydroxy-5-methyl-cis,cis-muconate <=> 2-Oxo-5-methyl-cis-muconate (R05389, EC 5.3.2.6). Catalysed by 4-oxalocrotonate tautomerase: BKP57_09370.
11. 2-Oxo-5-methyl-cis-muconate <=> 2-Hydroxy-cis-hex-2,4-dienoate. 2-Oxo-5-methyl-cis-muconate <=> 2-Hydroxy-cis-hex-2,4-dienoate + CO2 (R05374, EC 4.1.1.77). Catalysed by 2-oxo-3-hexenedioate decarboxylase: BKP57_09375.
12. 2-Hydroxy-cis-hex-2,4-dienoate <=> 4-Hydroxy-2-oxohexanoic acid. Reaction R05864. No gene is listed for this step.
13. 4-Hydroxy-2-oxohexanoic acid <=> Pyruvate + Propanal. Reaction R05298. No gene is listed for this step.
14. Propanal <=> Propanoyl-CoA. Propanal + NAD+ + CoA <=> Propanoyl-CoA + NADH + H+ (R09097, EC 1.2.1.87). Catalysed by acetaldehyde/propanal dehydrogenase: BKP57_09385.

Ectoine biosynthesis, aspartate => ectoine (module M00033, complete in this genome):
1. L-Aspartate <=> 4-Phospho-L-aspartate. ATP + L-Aspartate <=> ADP + 4-Phospho-L-aspartate (R00480, EC 2.7.2.4). Catalysed by aspartate kinase: BKP57_00630, BKP57_06125, BKP57_20175.
2. 4-Phospho-L-aspartate <=> L-Aspartate 4-semialdehyde. L-Aspartate 4-semialdehyde + Orthophosphate + NADP+ <=> 4-Phospho-L-aspartate + NADPH + H+ (R02291, EC 1.2.1.11). Catalysed by aspartate-semialdehyde dehydrogenase: BKP57_20170.
3. L-Aspartate 4-semialdehyde <=> L-2,4-Diaminobutanoate. L-Glutamate + L-Aspartate 4-semialdehyde <=> 2-Oxoglutarate + L-2,4-Diaminobutanoate (R06977, EC 2.6.1.76). Catalysed by diaminobutyrate-2-oxoglutarate transaminase: BKP57_18540.
4. L-2,4-Diaminobutanoate <=> N(gamma)-Acetyldiaminobutyrate. L-2,4-Diaminobutanoate + Acetyl-CoA <=> N(gamma)-Acetyldiaminobutyrate + CoA (R06978, EC 2.3.1.178). Catalysed by L-2,4-diaminobutyric acid acetyltransferase: BKP57_18535.
5. N(gamma)-Acetyldiaminobutyrate <=> Ectoine. N(gamma)-Acetyldiaminobutyrate <=> H2O + Ectoine (R06979, EC 4.2.1.108). Catalysed by L-ectoine synthase: ectC (BKP57_18545).

Pentose phosphate pathway, oxidative phase, glucose-6P => ribulose-5P (module M00006, complete in this genome):
1. beta-D-Glucose 6-phosphate <=> D-Glucono-1,5-lactone 6-phosphate. beta-D-Glucose 6-phosphate + NADP+ <=> D-Glucono-1,5-lactone 6-phosphate + NADPH + H+ (R02736, EC 1.1.1.363, 1.1.1.49). Catalysed by glucose-6-phosphate 1-dehydrogenase: BKP57_08100. Alternatively: beta-D-Glucose 6-phosphate + NAD+ <=> D-Glucono-1,5-lactone 6-phosphate + NADH + H+ (R10907, EC 1.1.1.363). Catalysed by glucose-6-phosphate 1-dehydrogenase: BKP57_08100.
2. D-Glucono-1,5-lactone 6-phosphate <=> 6-Phospho-D-gluconate. D-Glucono-1,5-lactone 6-phosphate + H2O <=> 6-Phospho-D-gluconate (R02035, EC 3.1.1.31). Catalysed by 6-phosphogluconolactonase: BKP57_16510.
3. 6-Phospho-D-gluconate <=> D-Ribulose 5-phosphate. 6-Phospho-D-gluconate + NADP+ <=> D-Ribulose 5-phosphate + CO2 + NADPH + H+ (R01528, EC 1.1.1.44). Catalysed by 6-phosphogluconate dehydrogenase: BKP57_08015, BKP57_08895. Alternatively: 6-Phospho-D-gluconate + NAD+ <=> D-Ribulose 5-phosphate + CO2 + NADH + H+ (R10221, EC 1.1.1.343). Catalysed by 6-phosphogluconate dehydrogenase: BKP57_08015, BKP57_08895.

Methylcitrate cycle (module M00982, complete in this genome):
1. Oxaloacetate + Propanoyl-CoA <=> 2-Methylcitrate. 2-Methylcitrate + CoA <=> Propanoyl-CoA + Oxaloacetate + H2O (R00931, EC 2.3.3.5). Catalysed by 2-methylcitrate synthase: BKP57_02515.
2. 2-Methylcitrate <=> 2-Methyl-trans-aconitate. Reaction R11263. No gene is listed for this step.
3. 2-Methyl-trans-aconitate <=> (Z)-But-2-ene-1,2,3-tricarboxylate. Reaction R11264. No gene is listed for this step.
  Alternative to steps 2-3: 2-Methylcitrate <=> (Z)-But-2-ene-1,2,3-tricarboxylate. 2-Methylcitrate <=> (Z)-But-2-ene-1,2,3-tricarboxylate + H2O (R04424, EC 4.2.1.79). Catalysed by 2-methylcitrate dehydratase: BKP57_05655.
4. (Z)-But-2-ene-1,2,3-tricarboxylate <=> (2S,3R)-3-Hydroxybutane-1,2,3-tricarboxylate. (2S,3R)-3-Hydroxybutane-1,2,3-tricarboxylate <=> (Z)-But-2-ene-1,2,3-tricarboxylate + H2O (R04425, EC 4.2.1.99). Catalysed by aconitate hydratase A / 2-methylisocitrate dehydratase: BKP57_20685.
5. (2S,3R)-3-Hydroxybutane-1,2,3-tricarboxylate <=> Succinate. (2S,3R)-3-Hydroxybutane-1,2,3-tricarboxylate <=> Pyruvate + Succinate (R00409, EC 4.1.3.30). Catalysed by isocitrate/methylisocitrate lyase: BKP57_18070; methylisocitrate lyase: BKP57_05650.
6. Succinate <=> Fumarate. Quinone + Succinate <=> Hydroquinone + Fumarate (R02164, EC 1.3.5.1). Catalysed by succinate dehydrogenase flavoprotein subunit: BKP57_02255; succinate dehydrogenase iron-sulfur subunit: BKP57_02250; succinate dehydrogenase cytochrome b subunit: BKP57_02260.
7. Fumarate <=> (S)-Malate. (S)-Malate <=> Fumarate + H2O (R01082, EC 4.2.1.2). Catalysed by fumarate hydratase, class II: BKP57_04070.
8. (S)-Malate <=> Oxaloacetate. (S)-Malate + NAD+ <=> Oxaloacetate + NADH + H+ (R00342, EC 1.1.1.37). Catalysed by malate dehydrogenase: BKP57_02505.

Formaldehyde assimilation, ribulose monophosphate pathway (module M00345, complete in this genome):
1. D-Ribulose 5-phosphate + Formaldehyde <=> D-arabino-Hex-3-ulose 6-phosphate (R05338, EC 4.1.2.43). Catalysed by 3-hexulose-6-phosphate synthase: BKP57_09220.
2. D-arabino-Hex-3-ulose 6-phosphate <=> D-Fructose 6-phosphate (R05339, EC 5.3.1.27). Catalysed by 6-phospho-3-hexuloisomerase: BKP57_09255.
3. D-Fructose 6-phosphate <=> D-Fructose 1,6-bisphosphate. ATP + D-Fructose 6-phosphate <=> ADP + D-Fructose 1,6-bisphosphate (R00756, EC 2.7.1.11). Catalysed by 6-phosphofructokinase 1: BKP57_02535.
4. D-Fructose 1,6-bisphosphate <=> D-Glyceraldehyde 3-phosphate. D-Fructose 1,6-bisphosphate <=> Glycerone phosphate + D-Glyceraldehyde 3-phosphate (R01068, EC 4.1.2.13). Catalysed by fructose-bisphosphate aldolase, class I: BKP57_09885; fructose-bisphosphate aldolase, class II: BKP57_08380, BKP57_09900.

Pentose phosphate pathway, non-oxidative phase, fructose-6P => ribose-5P (module M00007, complete in this genome):
1. D-Fructose 6-phosphate + D-Glyceraldehyde 3-phosphate <=> D-Erythrose 4-phosphate + D-Xylulose 5-phosphate (R01067, EC 2.2.1.1). Catalysed by transketolase: BKP57_10645, BKP57_10650, BKP57_18400, BKP57_20635.
2. D-Erythrose 4-phosphate + D-Fructose 6-phosphate <=> Sedoheptulose 7-phosphate + D-Glyceraldehyde 3-phosphate. Sedoheptulose 7-phosphate + D-Glyceraldehyde 3-phosphate <=> D-Erythrose 4-phosphate + D-Fructose 6-phosphate (R08575, EC 2.2.1.2). Catalysed by transaldolase: BKP57_08375.
3. Sedoheptulose 7-phosphate + D-Glyceraldehyde 3-phosphate <=> D-Ribose 5-phosphate + D-Xylulose 5-phosphate (R01641, EC 2.2.1.1). Catalysed by transketolase: BKP57_10645, BKP57_10650, BKP57_18400, BKP57_20635.
4. D-Xylulose 5-phosphate <=> D-Ribulose 5-phosphate. D-Ribulose 5-phosphate <=> D-Xylulose 5-phosphate (R01529, EC 5.1.3.1). Catalysed by ribulose-phosphate 3-epimerase: BKP57_19670.
5. D-Ribulose 5-phosphate <=> D-Ribose 5-phosphate. Reaction R01056. No gene is listed for this step.

Assimilatory sulfate reduction, sulfate => H2S (module M00176, complete in this genome):
1. Sulfate <=> Adenylyl sulfate. ATP + Sulfate <=> Diphosphate + Adenylyl sulfate (R00529, EC 2.7.7.4). Catalysed by sulfate adenylyltransferase: BKP57_10235.
2. Adenylyl sulfate <=> 3'-Phosphoadenylyl sulfate. ATP + Adenylyl sulfate <=> ADP + 3'-Phosphoadenylyl sulfate (R00509, EC 2.7.1.25). Catalysed by adenylylsulfate kinase: BKP57_10225.
3. 3'-Phosphoadenylyl sulfate <=> Sulfite. Thioredoxin + 3'-Phosphoadenylyl sulfate <=> Thioredoxin disulfide + Sulfite + Adenosine 3',5'-bisphosphate (R02021, EC 1.8.4.8). Catalysed by phosphoadenosine phosphosulfate reductase: BKP57_10270.
4. Sulfite <=> Hydrogen sulfide. Hydrogen sulfide + 3 NADP+ + 3 H2O <=> Sulfite + 3 NADPH + 3 H+ (R00858, EC 1.8.1.2). Catalysed by sulfite reductase (NADPH) flavoprotein alpha-component: BKP57_10265; sulfite reductase (NADPH) hemoprotein beta-component: BKP57_10260.

Phosphate acetyltransferase-acetate kinase pathway, acetyl-CoA => acetate (module M00579, complete in this genome):
1. Acetyl-CoA <=> Acetyl phosphate. Acetyl-CoA + Orthophosphate <=> CoA + Acetyl phosphate (R00230, EC 2.3.1.8). Catalysed by phosphate acetyltransferase: BKP57_08485; putative phosphotransacetylase: BKP57_14155.
2. Acetyl phosphate <=> Acetate. ATP + Acetate <=> ADP + Acetyl phosphate (R00315, EC 2.7.2.1). Catalysed by acetate kinase: BKP57_02630.

Pentose phosphate pathway (Pentose phosphate cycle) (module M00004, partly present):
1. beta-D-Glucose 6-phosphate <=> D-Glucono-1,5-lactone 6-phosphate. Reaction R02736 (BKP57_08100), as in step 1 of module M00006. Alternatively: Reaction R10907 (BKP57_08100), as in step 1 of module M00006.
2. D-Glucono-1,5-lactone 6-phosphate <=> 6-Phospho-D-gluconate. Reaction R02035 (BKP57_16510), as in step 2 of module M00006.
3. 6-Phospho-D-gluconate <=> D-Ribulose 5-phosphate. Reaction R01528 (BKP57_08015, BKP57_08895), as in step 3 of module M00006. Alternatively: Reaction R10221 (BKP57_08015, BKP57_08895), as in step 3 of module M00006.
4. D-Ribulose 5-phosphate <=> D-Xylulose 5-phosphate. Reaction R01529 (BKP57_19670), as in step 4 of module M00007.
5. From the product of step 3: D-Ribulose 5-phosphate <=> D-Ribose 5-phosphate. Reaction R01056. No gene is listed for this step.
6. D-Ribose 5-phosphate + D-Xylulose 5-phosphate <=> Sedoheptulose 7-phosphate + D-Glyceraldehyde 3-phosphate. Reaction R01641 (BKP57_10645, BKP57_10650, BKP57_18400, BKP57_20635), as in step 3 of module M00007.
7. Sedoheptulose 7-phosphate + D-Glyceraldehyde 3-phosphate <=> D-Erythrose 4-phosphate + D-Fructose 6-phosphate. Reaction R08575 (BKP57_08375), as in step 2 of module M00007.
8. D-Erythrose 4-phosphate + D-Xylulose 5-phosphate <=> D-Fructose 6-phosphate + D-Glyceraldehyde 3-phosphate. Reaction R01067 (BKP57_10645, BKP57_10650, BKP57_18400, BKP57_20635), as in step 1 of module M00007.
9. D-Fructose 6-phosphate <=> alpha-D-Glucose 6-phosphate. alpha-D-Glucose 6-phosphate <=> D-Fructose 6-phosphate (R13199, EC 5.3.1.9). Catalysed by glucose-6-phosphate isomerase: BKP57_03100.
10. alpha-D-Glucose 6-phosphate <=> beta-D-Glucose 6-phosphate (R02739, EC 5.3.1.9). Catalysed by glucose-6-phosphate isomerase: BKP57_03100.

Reductive pentose phosphate cycle (Calvin cycle) (module M00165, partly present):
1. CO2 + D-Ribulose 1,5-bisphosphate <=> 3-Phospho-D-glycerate. Reaction R00024. No gene is listed for this step.
2. 3-Phospho-D-glycerate <=> 3-Phospho-D-glyceroyl phosphate. ATP + 3-Phospho-D-glycerate <=> ADP + 3-Phospho-D-glyceroyl phosphate (R01512, EC 2.7.2.3). Catalysed by phosphoglycerate kinase: BKP57_17895.
3. 3-Phospho-D-glyceroyl phosphate <=> D-Glyceraldehyde 3-phosphate. D-Glyceraldehyde 3-phosphate + Orthophosphate + NAD+ <=> 3-Phospho-D-glyceroyl phosphate + NADH + H+ (R01061, EC 1.2.1.12, 1.2.1.59). Catalysed by glyceraldehyde 3-phosphate dehydrogenase (phosphorylating): BKP57_17890; glyceraldehyde-3-phosphate dehydrogenase (NAD(P)+) (phosphorylating): BKP57_02465. Alternatively: D-Glyceraldehyde 3-phosphate + Orthophosphate + NADP+ <=> 3-Phospho-D-glyceroyl phosphate + NADPH + H+ (R01063, EC 1.2.1.59). Catalysed by glyceraldehyde-3-phosphate dehydrogenase (NAD(P)+) (phosphorylating): BKP57_02465.
4. D-Glyceraldehyde 3-phosphate <=> Glycerone phosphate (R01015, EC 5.3.1.1). Catalysed by triosephosphate isomerase (TIM): BKP57_17900.
5. D-Glyceraldehyde 3-phosphate + Glycerone phosphate <=> D-Fructose 1,6-bisphosphate. Reaction R01068 (BKP57_09885, BKP57_08380, BKP57_09900), as in step 4 of module M00345.
6. D-Fructose 1,6-bisphosphate <=> D-Fructose 6-phosphate. D-Fructose 1,6-bisphosphate + H2O <=> D-Fructose 6-phosphate + Orthophosphate (R00762, EC 3.1.3.11). Catalysed by fructose-1,6-bisphosphatase II: BKP57_08365.
7. D-Fructose 6-phosphate + D-Glyceraldehyde 3-phosphate <=> D-Erythrose 4-phosphate + D-Xylulose 5-phosphate. Reaction R01067 (BKP57_10645, BKP57_10650, BKP57_18400, BKP57_20635), as in step 1 of module M00007.
8. D-Erythrose 4-phosphate + Glycerone phosphate <=> Sedoheptulose 1,7-bisphosphate. Sedoheptulose 1,7-bisphosphate <=> Glycerone phosphate + D-Erythrose 4-phosphate (R01829, EC 4.1.2.13). Catalysed by fructose-bisphosphate aldolase, class I: BKP57_09885; fructose-bisphosphate aldolase, class II: BKP57_08380, BKP57_09900.
9. From the product of step 7: D-Erythrose 4-phosphate + D-Fructose 6-phosphate <=> Sedoheptulose 7-phosphate + D-Glyceraldehyde 3-phosphate. Reaction R08575 (BKP57_08375), as in step 2 of module M00007.
10. From the product of step 8: Sedoheptulose 1,7-bisphosphate <=> Sedoheptulose 7-phosphate. Reaction R01845. No gene is listed for this step.
11. Sedoheptulose 7-phosphate + D-Glyceraldehyde 3-phosphate <=> D-Ribose 5-phosphate + D-Xylulose 5-phosphate. Reaction R01641 (BKP57_10645, BKP57_10650, BKP57_18400, BKP57_20635), as in step 3 of module M00007.
12. D-Ribose 5-phosphate <=> D-Ribulose 5-phosphate. Reaction R01056. No gene is listed for this step.
13. From the product of step 11: D-Xylulose 5-phosphate <=> D-Ribulose 5-phosphate. Reaction R01529 (BKP57_19670), as in step 4 of module M00007.
14. D-Ribulose 5-phosphate <=> D-Ribulose 1,5-bisphosphate. Reaction R01523. No gene is listed for this step.

Reductive citrate cycle (Arnon-Buchanan cycle) (module M00173, partly present):
1. Acetyl-CoA <=> Pyruvate. 2 Reduced ferredoxin + Acetyl-CoA + CO2 + 2 H+ <=> 2 Oxidized ferredoxin + Pyruvate + CoA (R01196, EC 1.2.7.1). Catalysed by pyruvate-ferredoxin/flavodoxin oxidoreductase: BKP57_14190. Alternatively: Pyruvate + CoA + Oxidized flavodoxin <=> Acetyl-CoA + CO2 + Reduced flavodoxin (R10866, EC 1.2.8.1). Catalysed by pyruvate-ferredoxin/flavodoxin oxidoreductase: BKP57_14190.
2. Pyruvate <=> Phosphoenolpyruvate. Reaction R00199 or R00206. No gene is listed for this step.
3. Phosphoenolpyruvate <=> Oxaloacetate. Reaction R00345. No gene is listed for this step.
  Alternative to steps 2-3: Pyruvate <=> Oxaloacetate. ATP + Pyruvate + HCO3- <=> ADP + Orthophosphate + Oxaloacetate (R00344, EC 6.4.1.1). Catalysed by pyruvate carboxylase: BKP57_19275.
4. Oxaloacetate <=> (S)-Malate. Reaction R00342 (BKP57_02505), as in step 8 of module M00982.
5. (S)-Malate <=> Fumarate. Reaction R01082 (BKP57_04070), as in step 7 of module M00982.
6. Fumarate <=> Succinate. Reaction R02164 (BKP57_02255, BKP57_02250, BKP57_02260), as in step 6 of module M00982.
7. Succinate <=> Succinyl-CoA. ATP + Succinate + CoA <=> ADP + Orthophosphate + Succinyl-CoA (R00405, EC 6.2.1.5). Catalysed by succinyl-CoA synthetase alpha subunit: BKP57_19845; succinyl-CoA synthetase beta subunit: BKP57_19840.
8. Succinyl-CoA <=> 2-Oxoglutarate. Reaction R01197. No gene is listed for this step.
9. 2-Oxoglutarate <=> Isocitrate. Isocitrate + NADP+ <=> 2-Oxoglutarate + CO2 + NADPH + H+ (R00267, EC 1.1.1.42). Catalysed by isocitrate dehydrogenase: BKP57_02510.
10. Isocitrate <=> cis-Aconitate. Isocitrate <=> cis-Aconitate + H2O (R01900, EC 4.2.1.3). Catalysed by aconitate hydratase: BKP57_20685.
11. cis-Aconitate <=> Citrate. Citrate <=> cis-Aconitate + H2O (R01325, EC 4.2.1.3). Catalysed by aconitate hydratase: BKP57_20685.
12. Citrate <=> (3S)-Citryl-CoA. Reaction R01322. No gene is listed for this step.
13. (3S)-Citryl-CoA <=> Oxaloacetate + Acetyl-CoA. Reaction R00354. No gene is listed for this step.

Phenylacetate degradation, phenylaxetate => acetyl-CoA/succinyl-CoA (module M00878, partly present):
1. Phenylacetic acid <=> Phenylacetyl-CoA. ATP + Phenylacetic acid + CoA <=> AMP + Diphosphate + Phenylacetyl-CoA (R02539, EC 6.2.1.30). Catalysed by phenylacetate-CoA ligase: BKP57_15960.
2. Phenylacetyl-CoA <=> 2-(1,2-Epoxy-1,2-dihydrophenyl)acetyl-CoA. Phenylacetyl-CoA + Oxygen + NADPH + H+ <=> 2-(1,2-Epoxy-1,2-dihydrophenyl)acetyl-CoA + H2O + NADP+ (R09838, EC 1.14.13.149). Catalysed by ring-1,2-phenylacetyl-CoA epoxidase subunit PaaC: BKP57_15975; ring-1,2-phenylacetyl-CoA epoxidase subunit PaaD: BKP57_15980.
3. 2-(1,2-Epoxy-1,2-dihydrophenyl)acetyl-CoA <=> 2-Oxepin-2(3H)-ylideneacetyl-CoA (R09837, EC 5.3.3.18). Catalysed by 2-(1,2-epoxy-1,2-dihydrophenyl)acetyl-CoA isomerase: BKP57_04045, BKP57_15995.
4. 2-Oxepin-2(3H)-ylideneacetyl-CoA <=> 3-Oxo-5,6-dehydrosuberyl-CoA semialdehyde. Reaction R09836. No gene is listed for this step.
5. 3-Oxo-5,6-dehydrosuberyl-CoA semialdehyde <=> 3-Oxo-5,6-dehydrosuberyl-CoA. Reaction R09820. No gene is listed for this step.
6. 3-Oxo-5,6-dehydrosuberyl-CoA <=> 5-Carboxy-2-pentenoyl-CoA. 3-Oxo-5,6-dehydrosuberyl-CoA + CoA <=> 5-Carboxy-2-pentenoyl-CoA + Acetyl-CoA (R09839, EC 2.3.1.223). Catalysed by 2-(1,2-epoxy-1,2-dihydrophenyl)acetyl-CoA isomerase: BKP57_04045, BKP57_15995.
7. 5-Carboxy-2-pentenoyl-CoA <=> (3S)-3-Hydroxyadipyl-CoA. 5-Carboxy-2-pentenoyl-CoA + H2O <=> (3S)-3-Hydroxyadipyl-CoA (R06942, EC 4.2.1.17). Catalysed by enoyl-CoA hydratase: BKP57_15990.
8. (3S)-3-Hydroxyadipyl-CoA <=> 3-Oxoadipyl-CoA. (3S)-3-Hydroxyadipyl-CoA + NAD+ <=> 3-Oxoadipyl-CoA + NADH + H+ (R06941, EC 1.1.1.157). Catalysed by 3-hydroxybutyryl-CoA dehydrogenase: BKP57_08415, BKP57_15240, BKP57_16005.
9. 3-Oxoadipyl-CoA <=> Succinyl-CoA. Succinyl-CoA + Acetyl-CoA <=> CoA + 3-Oxoadipyl-CoA (R00829, EC 2.3.1.16). Catalysed by acetyl-CoA acyltransferase: BKP57_16450, BKP57_18145.

Semi-phosphorylative Entner-Doudoroff pathway, gluconate => glycerate-3P (module M00308, partly present):
1. D-Gluconic acid <=> 2-Dehydro-3-deoxy-D-gluconate. Reaction R01538. No gene is listed for this step.
2. 2-Dehydro-3-deoxy-D-gluconate <=> 2-Dehydro-3-deoxy-6-phospho-D-gluconate. ATP + 2-Dehydro-3-deoxy-D-gluconate <=> ADP + 2-Dehydro-3-deoxy-6-phospho-D-gluconate (R01541, EC 2.7.1.45). Catalysed by 2-dehydro-3-deoxygluconokinase: BKP57_09225, BKP57_10665, BKP57_14935, BKP57_15535.
3. 2-Dehydro-3-deoxy-6-phospho-D-gluconate <=> D-Glyceraldehyde 3-phosphate + Pyruvate (R05605, EC 4.1.2.14). Catalysed by 2-dehydro-3-deoxyphosphogluconate aldolase / (4S)-4-hydroxy-2-oxoglutarate aldolase: BKP57_09250, BKP57_14940.
4. D-Glyceraldehyde 3-phosphate <=> 3-Phospho-D-glyceroyl phosphate. Reaction R01061 (BKP57_17890, BKP57_02465), as in step 3 of module M00165. Alternatively: Reaction R01063 (BKP57_02465), as in step 3 of module M00165.
5. 3-Phospho-D-glyceroyl phosphate <=> 3-Phospho-D-glycerate. Reaction R01512 (BKP57_17895), as in step 2 of module M00165.

Homoprotocatechuate degradation, homoprotocatechuate => 2-oxohept-3-enedioate (module M00533, partly present):
1. 3,4-Dihydroxyphenylacetate <=> 2-Hydroxy-5-carboxymethylmuconate semialdehyde. Reaction R03303. No gene is listed for this step.
2. 2-Hydroxy-5-carboxymethylmuconate semialdehyde <=> 5-Carboxymethyl-2-hydroxymuconate. 2-Hydroxy-5-carboxymethylmuconate semialdehyde + NAD+ + H2O <=> 5-Carboxymethyl-2-hydroxymuconate + NADH + H+ (R04418, EC 1.2.1.60). Catalysed by 5-carboxymethyl-2-hydroxymuconic-semialdehyde dehydrogenase: BKP57_18435.
3. 5-Carboxymethyl-2-hydroxymuconate <=> 5-Carboxy-2-oxohept-3-enedioate (R04379, EC 5.3.3.10). Catalysed by 5-carboxymethyl-2-hydroxymuconate isomerase: BKP57_18460.
4. 5-Carboxy-2-oxohept-3-enedioate <=> 2-Hydroxyhepta-2,4-dienedioate. 5-Carboxy-2-oxohept-3-enedioate <=> 2-Hydroxyhepta-2,4-dienedioate + CO2 (R04380, EC 4.1.1.68). Catalysed by 5-oxopent-3-ene-1,2,5-tricarboxylate decarboxylase / 2-hydroxyhepta-2,4-diene-1,7-dioate isomerase: BKP57_18450, BKP57_18455.
5. 2-Hydroxyhepta-2,4-dienedioate <=> 2-Oxohept-3-enedioate. 2-Oxohept-3-enedioate <=> 2-Hydroxyhepta-2,4-dienedioate (R04134, EC 5.3.3.-). Catalysed by 5-oxopent-3-ene-1,2,5-tricarboxylate decarboxylase / 2-hydroxyhepta-2,4-diene-1,7-dioate isomerase: BKP57_18450, BKP57_18455.

Ascorbate degradation, ascorbate => D-xylulose-5P (module M00550, partly present):
1. Ascorbate <=> L-Ascorbate 6-phosphate. Protein N(pi)-phospho-L-histidine + Ascorbate <=> Protein histidine + L-Ascorbate 6-phosphate (R07671, EC 2.7.1.194). Catalysed by ascorbate PTS system EIIA or EIIAB component: BKP57_16520; ascorbate PTS system EIIB component: BKP57_12415, BKP57_16525, BKP57_18390; ascorbate PTS system EIIC component: BKP57_12410, BKP57_16530, BKP57_18395.
2. L-Ascorbate 6-phosphate <=> 3-Dehydro-L-gulonate 6-phosphate. Reaction R07677. No gene is listed for this step.
3. 3-Dehydro-L-gulonate 6-phosphate <=> L-Xylulose 5-phosphate. 3-Dehydro-L-gulonate 6-phosphate + H+ <=> L-Xylulose 5-phosphate + CO2 (R07125, EC 4.1.1.85). Catalysed by 3-dehydro-L-gulonate-6-phosphate decarboxylase: BKP57_10635.
4. L-Xylulose 5-phosphate <=> L-Ribulose 5-phosphate. L-Ribulose 5-phosphate <=> L-Xylulose 5-phosphate (R03244, EC 5.1.3.22). Catalysed by L-ribulose-5-phosphate 3-epimerase: BKP57_10640.
5. L-Ribulose 5-phosphate <=> D-Xylulose 5-phosphate (R05850, EC 5.1.3.4). Catalysed by L-ribulose-5-phosphate 4-epimerase: BKP57_10655.

Dissimilatory nitrate reduction, nitrate => ammonia (module M00530, partly present):
1. Nitrate <=> Nitrite. Nitrite + Acceptor + H2O <=> Nitrate + Reduced acceptor (R00798, EC 1.7.99.-). Catalysed by nitrate reductase / nitrite oxidoreductase, alpha subunit: BKP57_12655; nitrate reductase / nitrite oxidoreductase, beta subunit: BKP57_12660; nitrate reductase gamma subunit: BKP57_12670. Alternatively: Nitrate + Hydroquinone <=> Nitrite + Quinone + H2O (R09497, EC 1.7.5.1). Catalysed by nitrate reductase / nitrite oxidoreductase, alpha subunit: BKP57_12655; nitrate reductase / nitrite oxidoreductase, beta subunit: BKP57_12660; nitrate reductase gamma subunit: BKP57_12670.
2. Nitrite <=> Ammonia. Reaction R00787 or R05712. No gene is listed for this step.

Further reactions:
  Acetyl-CoA <=> Malonyl-CoA. ATP + Acetyl-CoA + HCO3- <=> ADP + Orthophosphate + Malonyl-CoA (R00742, EC 6.4.1.2). Catalysed by acetyl-CoA carboxylase, biotin carboxylase subunit: BKP57_00695, BKP57_20770; acetyl-CoA carboxylase carboxyl transferase subunit alpha: BKP57_02540; acetyl-CoA carboxylase carboxyl transferase subunit beta: BKP57_02545; acetyl-CoA carboxylase biotin carboxyl carrier protein: BKP57_00700, BKP57_20775.
  3-Hydroxypropionyl-CoA <=> Propenoyl-CoA. 3-Hydroxypropionyl-CoA <=> Propenoyl-CoA + H2O (R03045, EC 4.2.1.17). Catalysed by enoyl-CoA hydratase: BKP57_15990.
  Propanoyl-CoA <=> (S)-Methylmalonyl-CoA. ATP + Propanoyl-CoA + HCO3- <=> ADP + Orthophosphate + (S)-Methylmalonyl-CoA (R01859, EC 6.4.1.3). Catalysed by propionyl-CoA carboxylase beta subunit: BKP57_00565, BKP57_04885.
  (S)-Methylmalonyl-CoA <=> (R)-Methylmalonyl-CoA. (R)-Methylmalonyl-CoA <=> (S)-Methylmalonyl-CoA (R02765, EC 5.1.99.1). Catalysed by methylmalonyl-CoA/ethylmalonyl-CoA epimerase: BKP57_00570.
  Crotonoyl-CoA <=> (S)-3-Hydroxybutanoyl-CoA. (S)-3-Hydroxybutanoyl-CoA <=> Crotonoyl-CoA + H2O (R03026, EC 4.2.1.17). Catalysed by enoyl-CoA hydratase: BKP57_15990; enoyl-CoA hydratase: BKP57_02290, BKP57_04435.
  (S)-3-Hydroxybutanoyl-CoA <=> Acetoacetyl-CoA. (S)-3-Hydroxybutanoyl-CoA + NAD+ <=> Acetoacetyl-CoA + NADH + H+ (R01975, EC 1.1.1.35). Catalysed by 3-hydroxyacyl-CoA dehydrogenase: BKP57_18140.
  Acetoacetyl-CoA <=> Acetyl-CoA. 2 Acetyl-CoA <=> CoA + Acetoacetyl-CoA (R00238, EC 2.3.1.16, 2.3.1.9). Catalysed by acetyl-CoA C-acetyltransferase: BKP57_08420; acetyl-CoA acyltransferase: BKP57_16450, BKP57_18145.
  (2S)-Ethylmalonyl-CoA <=> (2R)-Ethylmalonyl-CoA (R09979, EC 5.1.99.1). Catalysed by methylmalonyl-CoA/ethylmalonyl-CoA epimerase: BKP57_00570.
  Oxaloacetate + Acetyl-CoA <=> Citrate. Citrate + CoA <=> Acetyl-CoA + H2O + Oxaloacetate (R00351, EC 2.3.3.1, 2.3.3.5). Catalysed by citrate synthase: BKP57_02515, BKP57_05660.
  Isocitrate <=> Oxalosuccinate. Isocitrate + NADP+ <=> Oxalosuccinate + NADPH + H+ (R01899, EC 1.1.1.42). Catalysed by isocitrate dehydrogenase: BKP57_02510.
  Oxalosuccinate <=> 2-Oxoglutarate. Oxalosuccinate <=> 2-Oxoglutarate + CO2 (R00268, EC 1.1.1.42). Catalysed by isocitrate dehydrogenase: BKP57_02510.
  2-Oxoglutarate <=> L-Glutamate. L-Glutamate + NADP+ + H2O <=> 2-Oxoglutarate + Ammonia + NADPH + H+ (R00248, EC 1.4.1.4). Catalysed by glutamate dehydrogenase (NADP+): BKP57_04485.
  5-Oxopentanoate <=> Glutarate. 5-Oxopentanoate + NAD+ + H2O <=> Glutarate + NADH + H+ (R02401, EC 1.2.1.20). Catalysed by succinate-semialdehyde dehydrogenase / glutarate-semialdehyde dehydrogenase: gabD (BKP57_05370), gabD (BKP57_16660).
  L-Lysine <=> D-Lysine (R00460, EC 5.1.1.10). Catalysed by amino-acid racemase: BKP57_09970.
  Glycine <=> L-Serine. 5,10-Methylenetetrahydrofolate + Glycine + H2O <=> Tetrahydrofolate + L-Serine (R00945, EC 2.1.2.1). Catalysed by glycine hydroxymethyltransferase: BKP57_08295.
